1206733.4 (emmamglass/ProbioticsAndWomensHealth): beta-Alanine metabolism
Organism: Nocardia niigatensis NBRC 100131
8 reactions and 48 genes.
The model file names no subsystems; reactions are grouped by the subsystem or pathway that their identifiers have in BiGG, VMH, KEGG or MetaCyc, so a group may be only a fragment of its pathway.
The model names genes by KEGG entries, such as nsl:BOX37_21990. These are probably homologs, not this organism's own genes.

- 3-Aminopropanal + H2O + NAD ⇌ beta-Alanine + NADH + 2 H+ in the cytosol. 3-aminopropanal:NAD+ oxidoreductase (EC 1.2.1.-, 1.2.1.19, 1.2.1.3), encoded by nsl:BOX37_21990 or roa:Pd630_LPD05887 or cgd:CR3_4330 or nsr:NS506_07308 or nsr:NS506_00422.
- 2-Oxoglutarate + beta-Alanine ⇌ L-Glutamate + 3-Oxopropanoate in the cytosol. 3-Aminopropanoate:2-oxoglutarate aminotransferase (EC 2.6.1.19, 2.6.1.55), encoded by nsr:NS506_06337.
- CoA + 3-Oxopropanoate + NAD ⇌ Acetyl-CoA + NADH + CO2 in the cytosol. 3-Oxopropanoate:NAD+ oxidoreductase (decarboxylating, (EC 1.2.1.18, 1.2.1.27), encoded by nod:FOH10_25185 or nsr:NS506_06336.
- NADP + CoA + 3-Oxopropanoate ⇌ NADPH + CO2 + Acetyl-CoA in the cytosol. 3-Oxopropanoate:NADP+ oxidoreductase (decarboxylating, (EC 1.2.1.18), encoded by nod:FOH10_25185 or nsr:NS506_06336.
- Pantoate + ATP + beta-Alanine → PPi + AMP + 2 H+ + PAN in the cytosol. Pantoate:Beta-Alanine Ligase (Amp-Forming) (EC 6.3.2.1), encoded by nsr:NS506_00326.
- 3-Hydroxypropanoyl-CoA ⇌ Acrylyl-CoA + H2O in the cytosol. 3-Hydroxypropionyl-CoA hydro-lyase (EC 4.2.1.116, 4.2.1.17), encoded by nsr:NS506_06680 or nsr:NS506_01275 or mcht:MCHIJ_42380 or nsr:NS506_02395 or nfa:NFA_33800 or nsr:NS506_00412 or aym:YM304_13650 or nsr:NS506_05844 or nsr:NS506_01290 or nsr:NS506_07232 or nsr:NS506_00351 or nsr:NS506_07648 or nsr:NS506_07230 or sro:Sros_0998 or dex:HWD60_13890 or nsr:NS506_00919.
- Acrylyl-CoA + FADH2 → FAD + Propionyl-CoA in the cytosol. Propanoyl-Coa:(Acceptor) 2,3-Oxidoreductase (EC 1.3.99.3), encoded by rpa:RPA1710 or nsr:NS506_03846 or nfr:ERS450000_00671 or fre:Franean1_4497 or nbr:O3I_003930 or rha:RHA1_ro10306 or paut:Pdca_33090 or psee:FRP1_20730 or nsr:NS506_05310 or msao:MYCSP_16735 or rpa:RPA1709 or brs:S23_58980 or rpa:RPA4798 or nno:NONO_c48350 or rpe:RPE_3823 or nsr:NS506_05264 or thep:DYI95_009300 or nsr:NS506_01209 or rpx:Rpdx1_4212 or nsr:NS506_03296 or rpt:Rpal_1908.
- L-Aspartate + H+ → beta-Alanine + CO2 in the cytosol. L-Aspartate 1-Carboxy-Lyase (Beta-Alanine-Forming) (EC 4.1.1.11, 4.1.1.15), encoded by nsr:NS506_00325 or nsr:NS506_01353.

Genes: nod:FOH10_25185, nsr:NS506_06336, nsl:BOX37_21990, roa:Pd630_LPD05887, cgd:CR3_4330, nsr:NS506_07308, nsr:NS506_00422, nsr:NS506_06680, nsr:NS506_01275, mcht:MCHIJ_42380, nsr:NS506_02395, nfa:NFA_33800, nsr:NS506_00412, aym:YM304_13650, nsr:NS506_05844, nsr:NS506_01290, nsr:NS506_07232, nsr:NS506_00351, nsr:NS506_07648, nsr:NS506_07230, sro:Sros_0998, dex:HWD60_13890, nsr:NS506_00919, rpa:RPA1710, nsr:NS506_03846, nfr:ERS450000_00671, fre:Franean1_4497, nbr:O3I_003930, rha:RHA1_ro10306, paut:Pdca_33090, psee:FRP1_20730, nsr:NS506_05310, msao:MYCSP_16735, rpa:RPA1709, brs:S23_58980, rpa:RPA4798, nno:NONO_c48350, rpe:RPE_3823, nsr:NS506_05264, thep:DYI95_009300, nsr:NS506_01209, rpx:Rpdx1_4212, nsr:NS506_03296, rpt:Rpal_1908, nsr:NS506_06337, nsr:NS506_00325, nsr:NS506_01353, nsr:NS506_00326